yeast-GEM (sys-bio/antimony): Citric Acid Cycle
Organism: an organism or community that the file does not name
18 reactions and 26 genes.
The model file names no subsystems; reactions are grouped by the subsystem or pathway that their identifiers have in BiGG, VMH, KEGG or MetaCyc, so a group may be only a fragment of its pathway.

reaction | equation | compartment | EC | gene rule | PMID
citrate synthase, peroxisomal | acetyl-CoA + H2O + oxaloacetate => citrate + CoA + H+ | peroxisome | 2.3.3.16 | CIT2 | 10587442
citrate to cis-aconitate(3-), cytoplasmic | citrate <=> cis-aconitate + H2O | cytoplasm | 4.2.1.3 | ACO1 | 15975908
cis-aconitate(3-) to isocitrate | cis-aconitate + H2O <=> isocitrate | cytoplasm | 4.2.1.3 | ACO1 | 15975908
isocitrate dehydrogenase (NADP) | isocitrate + NADP(+) <=> 2-oxoglutarate + CO2 + NADPH | cytoplasm | 1.1.1.42 | IDP2 | 9175438
fumarase, cytoplasmic | fumarate + H2O <=> (S)-malate | cytoplasm | 4.2.1.2 | FUM1 | 11585823, 20231875
malate dehydrogenase, cytoplasmic | (S)-malate + NAD <=> H+ + NADH + oxaloacetate | cytoplasm | 1.1.1.37 | MDH2 | 11914276
soluble fumarate reductase | FADH2 + fumarate <=> FAD + H+ + succinate | cytoplasm | 1.3.1.6 | FRD1 | 22672422
isocitrate dehydrogenase (NADP+), peroxisomal | isocitrate + NADP(+) => 2-oxoglutarate + CO2 + NADPH | peroxisome | 1.1.1.42 | IDP3 | 9175438
citrate synthase | acetyl-CoA + H2O + oxaloacetate => citrate + CoA + H+ | mitochondrion | 2.3.3.1 | CIT1 or CIT3 | 9140965
citrate hydroxymutase | citrate <=> isocitrate | mitochondrion | 4.2.1.- | ACO2 | -
isocitrate dehydrogenase (NAD+) | isocitrate + NAD => 2-oxoglutarate + CO2 + NADH | mitochondrion | 1.1.1.41 | IDH1 and IDH2 | 1644826
oxoglutarate dehydrogenase (lipoamide) | 2-oxoglutarate + H+ + lipoamide => CO2 + S(8)-succinyldihydrolipoamide | mitochondrion | 1.2.4.2, 1.8.1.4, 2.3.1.61 | (KGD2 and LPD1 and KGD1 and YMR31) or (KGD2 and LPD1 and KGD1) | 10224250
oxoglutarate dehydrogenase (dihydrolipoamide S-succinyltransferase) | CoA + S(8)-succinyldihydrolipoamide => dihydrolipoamide + succinyl-CoA | mitochondrion | 1.2.4.2, 1.8.1.4, 2.3.1.61 | (KGD2 and LPD1 and KGD1 and YMR31) or (KGD2 and LPD1 and KGD1) | 2178788
succinate-CoA ligase (ADP-forming) | ADP + phosphate + succinyl-CoA => ATP + CoA + succinate | mitochondrion | 6.2.1.5 | LSC2 and LSC1 | 9874242
succinate dehydrogenase (ubiquinone-6) | succinate + ubiquinone-6 <=> fumarate + ubiquinol-6 | mitochondrion | 1.3.5.1 | (SDH4 and YJL045W and SDH3 and SDH2) or (SDH4 and SDH3 and SDH1 and SDH2) or (SHH4 and YJL045W and SDH3 and SDH2) | 9929002
fumarase | fumarate + H2O <=> (S)-malate | mitochondrion | 4.2.1.2 | FUM1 | 9627400
malate dehydrogenase | (S)-malate + NAD <=> H+ + NADH + oxaloacetate | mitochondrion | 1.1.1.37 | MDH1 | 9175438
isocitrate dehydrogenase | isocitrate + NADP(+) => 2-oxoglutarate + CO2 + NADPH | mitochondrion | 1.1.1.42 | IDP1 | 1989987, 8099357

Genes: CIT1, CIT3, CIT2, ACO1, FUM1, FRD1, IDH1, IDH2, IDP2, IDP3, MDH1, MDH2, KGD2, LPD1, KGD1, YMR31, SDH4, YJL045W, SDH3, SDH2, SDH1, SHH4, LSC2, LSC1, IDP1, ACO2